Exchange and demand reactions in Lactiplantibacillus plantarum
Subsystem of Lactobacillus plantarum strain Nizo2889 (Tjmoutinho/Lactobacillus), a genome-scale metabolic model of Lactiplantibacillus plantarum. It holds 103 reactions.

Boundary reactions, extracellular, both ways: H+; L-methionine R-oxide; Pb; Glycine; L-alanylglycine; ala-L-Thr-L; ala-L-glu-L; Salicin; Cd2+; GLUM; D-Fructose; Glycerol-3-phosphate; H2O; L-Glutamate; Na+; Cu2+; L-Arabinose; D-Mannitol; Cys-Gly; GLCN; NH3; Fe2+; Maltose; Glycerol; Gly-Met; Phosphate; L-Methionine; Choline sulfate; Zn2+; Choline; ala-L-asp-L; Sucrose; Dulcose; Gly-Phe; D-Serine; L-Serine; Xylose; Ferrichrome; D-Methionine; N-Acetyl-D-glucosamine; Butyro-betaine; Gly-Cys; Ursin; XAN; Gly-Gln; Allantoin; Riboflavin; Sorbitol; D-Alanine; Galactose; Cytosine; Mg; L-Malate; D-Mannose; Thiamin; L-Lactate; L-Lysine; BET; Gly-Tyr; fe3; Mn2+; Co2+; ARSENOBETAINE; L-Methionine S-oxide; 2-Oxoglutarate; Hg2+; Ala-Leu; gly-asp-L; D-Glucose; Citrate; Succinate; TRHL; D-Ribose; HYXN; crotonobetaine; gly-pro-L; Gly-Leu; BIOT; O2; gly-glu-L; Ala-Gln; Uracil; L-Glutamine; met-L-ala-L; gly-asn-L; K+; Ala-His; CELB; CO2; L-Valine; Folate; Heme; Nicotinamide ribonucleotide; L-Isoleucine; Lanosterol; Sulfate; Ca2+; Spermidine; PAN; Menaquinone 7; ocdca; Cl-.

Boundary reactions, cytosol, both ways: Biomass.